One subsystem of Saccharomyces cerevisiae-M-839.6428285154482 (SandraCastilloPriego/CarveFungi), a genome-scale metabolic model of Saccharomyces cerevisiae: 7 reactions and 10 genes.
The model file names no subsystems; reactions are grouped by the subsystem or pathway that their identifiers have in BiGG, VMH, KEGG or MetaCyc, so a group may be only a fragment of its pathway.

1. NADH:ferricytochrome-b5 oxidoreductase (1.6.2.2)
   2 ferricytochrome b5 + NADH(2-) <=> 2 ferrocytochrome b5 + H+ + NAD(1-)  (cytosol)
   Genes: NP_013581.1
   KEGG R00100

2. NADH:ferricytochrome-b5 oxidoreductase (1.6.2.2)
   2 ferricytochrome b5 + NADH(2-) <=> 2 ferrocytochrome b5 + H+ + NAD(1-)  (mitochondrion)
   Genes: NP_012772.1 or NP_013623.1
   KEGG R00100

3. acetyl-CoA:D-glucosamine-6-phosphate N-acetyltransferase (2.3.1.4)
   acetyl-CoA(4-) + alpha-D-glucosamine 6-phosphate <=> N-acetyl-D-glucosamine 6-phosphate + coenzyme A(4-) + H+  (cytosol)
   Genes: NP_116637.1
   KEGG R02058

4. N-Acetyl-D-glucosamine 1-phosphate 1.6-phosphomutase (5.4.2.3)
   N-acetyl-D-glucosamine 6-phosphate <=> N-acetyl-alpha-D-glucosamine 1-phosphate(2-)  (cytosol)
   Genes: NP_010856.1
   KEGG R08193

5. UTP:N-acetyl-D-glucosamine-1-phosphate uridylyltransferase (2.7.7.23)
   N-acetyl-alpha-D-glucosamine 1-phosphate(2-) + H+ + UTP(4-) => diphosphate(3-) + UDP-N-acetyl-alpha-D-glucosamine(2-)  (cytosol)
   Genes: NP_010180.1
   KEGG R00416

6. UDP-N-acetyl-D-glucosamine:chitin 4-beta-N-acetylglucosaminyl-transferase (2.4.1.16)
   UDP-N-acetyl-alpha-D-glucosamine(2-) => Chitin monomer + H+ + UDP(3-)  (cytosol)
   Genes: NP_009579.1 or NP_014207.2
   KEGG R02335

7. Chitin amidohydrolase (3.5.1.41)
   Chitin monomer + H2O => acetate + chitosan + H+  (cytosol)
   Genes: NP_013411.1 or NP_013410.1
   KEGG R02333

Genes: NP_013581.1, NP_012772.1, NP_013623.1, NP_116637.1, NP_009579.1, NP_014207.2, NP_010180.1, NP_013411.1, NP_013410.1, NP_010856.1

Subsystem: Amino sugar and nucleotide sugar metabolism